Butanoate metabolism in Cronobacter sakazakii 680
Subsystem of AGORA2 Cronobacter sakazakii 680, a genome-scale metabolic model of Cronobacter sakazakii 680, version 2.01. It holds 7 reactions and 8 genes.

1. (S)-3-Hydroxybutanoyl-coa[c] 3-epimerase, EC 5.1.2.3
   (S)-3-hydroxybutanoyl-CoA(4-) <=> (R)-3-hydroxybutanoyl-CoA(4-)  (cytosol)
   Genes: BN126_RS12915 or BN126_RS12915

2. acetolactate decarboxylase, EC 4.1.1.5
   (S)-2-Acetolactate + H+ => (R)-Acetoin + CO2  (cytosol)
   Genes: budA or BN126_RS10770

3. acetoin dehydrogenase complex, EC 2.3.1.190
   (R)-Acetoin + CoA + NAD+ <=> Acetaldehyde + Acetyl-CoA + H+ + NADH  (cytosol)

4. R R butanediol dehydrogenase, EC 1.1.1.4
   R R 2 3 Butanediol + NAD+ <=> (R)-Acetoin + H+ + NADH  (cytosol)
   Genes: BN126_RS10780

5. succinate-semialdehyde dehydrogenase (NAD), reversible, EC 1.2.1.16, 1.2.1.24
   H2O + NAD+ + Succinic semialdehyde <=> 2 H+ + NADH + Succinate  (cytosol)
   Genes: BN126_RS03320

6. acyl-CoA dehydrogenase (butanoyl-CoA), EC 1.3.8.1
   crotonoyl-CoA(4-) + H+ + NADH <=> Butanoyl-CoA + NAD+  (cytosol)
   Genes: BN126_RS16875 or WP_007887887.1

7. acyl-CoA dehydrogenase (butanoyl-CoA)
   Butanoyl-CoA + FAD => crotonoyl-CoA(4-) + FADH2  (cytosol)
   Genes: CsakCS931_RS18775